Aminosugar metabolism in Corynebacterium matruchotii ATCC 14266
Subsystem of AGORA2 Corynebacterium matruchotii ATCC 14266, a genome-scale metabolic model of Corynebacterium matruchotii ATCC 14266, version 2.01. It holds 8 reactions and 7 genes.

reaction | equation | compartment | EC | gene rule | PMID
AHEXASE3: Hexosaminidase | N,N-diacetylchitobiose + H2O <-> 2 N-acetyl-D-glucosamine | cytosol | 3.2.1.52 | HMPREF0299_RS03635 | -
GF6PTA: Glutamine-Fructose-6-Phosphate Transaminase | D-Fructose 6-phosphate + L-glutamine -> D-Glucosamine 6-phosphate + L-glutamate | cytosol | 2.6.1.16 | glmS | -
UAGDP: UDP-N-Acetylglucosamine Diphosphorylase | N-Acetyl-D-glucosamine 1-phosphate + H+ + UTP -> Diphosphate + UDP-N-acetyl-alpha-D-glucosamine(2-) | cytosol | 2.7.7.23 | glmU and glmU | -
UAG2E: UDP-N-acetylglucosamine 2-epimerase | UDP-N-acetyl-alpha-D-glucosamine(2-) <-> UDP-N-acetyl-D-mannosamine | cytosol | 5.1.3.14 | - | -
UACMAMAT: beta-1,4-N-acetylmannosaminyltransferase | UDP-N-acetyl-D-mannosamine + Undecaprenyl diphospho N-acetyl-glucosamine <-> N-Acetyl-beta-D-mannosaminyl-1,4-N-acetyl-D- glucosaminyldiphosphoundecaprenol + H+ + UDP | cytosol | 2.4.1.187 | - | -
UAG4E: UDP-N-Acetylglucosamine 4-Epimerase | UDP-N-acetyl-alpha-D-glucosamine(2-) <-> UDP-N-acetyl-D-galactosamine(2-) | cytosol | 5.1.3.7 | galE or galE or HMPREF0299_RS00710 | -
UAGCVT_r: UDP-N-acetylglucosamine 1-carboxyvinyltransferase (EC 2.5.1.7) | Phosphoenolpyruvate + UDP-N-acetyl-alpha-D-glucosamine(2-) <-> phosphate + UDP-N-acetyl-3-O-(1-carboxyvinyl)-D-glucosamine | cytosol | 2.5.1.7 | murA | -
UDPGALM: UDPgalactopyranose mutase | UDP-D-galactose(2-) -> UDP-D-galacto-1,4-furanose | cytosol | 5.4.99.9 | glf | -